CMP-3-deoxy-D-manno-octulosonate biosynthesis in an organism or community that the file does not name
Subsystem of output (mishakula-group/BioEMMA_article), a genome-scale metabolic model of an organism or community that the file does not name. It holds 4 reactions and 5 genes.

- D-Arabinose5-phosphate <=> D-Ribulose5-phosphate in the cytosol. D-arabinose-5-phosphate aldose-ketose-isomerase (EC 5.3.1.13), encoded by BJKHBEAE_00758 or BJKHBEAE_02000.
- H2O + Phosphoenolpyruvate + D-Arabinose5-phosphate => Phosphate + 3-Deoxy-D-manno-octulosonate8-phosphate in the cytosol. phosphoenolpyruvate:D-arabinose-5-phosphate C-(1-carboxyvinyl)transferase (phosphate-hydrolysing, 2-carboxy-2-oxoethyl-forming) (EC 2.5.1.55), encoded by BJKHBEAE_01487.
- H2O + 3-Deoxy-D-manno-octulosonate8-phosphate => Phosphate + KDO in the cytosol. 3-Deoxy-D-manno-octulosonate-8-phosphate 8-phosphohydrolase (EC 3.1.3.45), encoded by BJKHBEAE_02001.
- CTP + KDO => PPi + H+ + CMP-KDO in the cytosol. CTP:3-deoxy-D-manno-octulosonate cytidylyltransferase (EC 2.7.7.38), encoded by BJKHBEAE_00485.